Cardiolipin Biosynthesis CL(20:5(5Z,8Z,11Z,14Z,17Z)/18:2(9Z,12Z)/22:5(4Z,7Z,10Z,13Z,16Z)/22:6(4Z,7Z,10Z,13Z,16Z,19Z)) (SMP0243199)

Organism: Homo sapiens
Category: Metabolite Pathway / Metabolic

Summary
Cardiolipin (CL) is an important component of the inner mitochondrial membrane where it constitutes about 20% of the total lipid composition. It is essential for the optimal function of numerous enzymes that are involved in mitochondrial energy metabolism (Wikipedia). Cardiolipin biosynthesis occurs mainly in the mitochondria, but there also exists an alternative synthesis route for CDP-diacylglycerol that takes place in the endoplasmic reticulum. This second route may supplement this pathway. All membrane-localized enzymes are coloured dark green in the image. First, dihydroxyacetone phosphate (or glycerone phosphate) from glycolysis is used by the cytosolic enzyme glycerol-3-phosphate dehydrogenase [NAD(+)] to synthesize sn-glycerol 3-phosphate. Second, the mitochondrial outer membrane enzyme glycerol-3-phosphate acyltransferase esterifies an acyl-group to the sn-1 position of sn-glycerol 3-phosphate to form 1-acyl-sn-glycerol 3-phosphate (lysophosphatidic acid or LPA). Third, the enzyme 1-acyl-sn-glycerol-3-phosphate acyltransferase converts LPA into phosphatidic acid (PA or 1,2-diacyl-sn-glycerol 3-phosphate) by esterifying an acyl-group to the sn-2 position of the glycerol backbone. PA is then transferred to the inner mitochondrial membrane to continue cardiolipin synthesis. Fourth, magnesium-dependent phosphatidate cytidylyltransferase catalyzes the conversion of PA into CDP-diacylglycerol. Fifth, CDP-diacylglycerol--glycerol-3-phosphate 3-phosphatidyltransferase synthesizes phosphatidylglycerophosphate (PGP). Sixth, phosphatidylglycerophosphatase and protein-tyrosine phosphatase dephosphorylates PGP to form phosphatidylglycerol (PG). Last, cardiolipin synthase catalyzes the synthesis of cardiolipin by transferring a phosphatidyl group from a second CDP-diacylglycerol to PG. It requires a divalent metal cation cofactor.

Proteins
Glycerol-3-phosphate dehydrogenase [NAD(+)], cytoplasmic (GPD1, P21695); 1-Acyl-sn-glycerol-3-phosphate acyltransferase epsilon (AGPAT5, Q9NUQ2); Phosphatidate cytidylyltransferase 2 (CDS2, O95674); CDP-diacylglycerol--glycerol-3-phosphate 3-phosphatidyltransferase, mitochondrial (PGS1, Q32NB8); Phosphatidylglycerophosphatase and protein-tyrosine phosphatase 1 (PTPMT1, Q8WUK0); Cardiolipin synthase (CRLS1, Q9UJA2); Glycerol-3-phosphate acyltransferase

Genes in the diagram
GPAM

Metabolites
CDP-DG(22:5(4Z,7Z,10Z,13Z,16Z)/22:6(4Z,7Z,10Z,13Z,16Z,19Z)); Coenzyme A; Cytidine monophosphate; Cytidine triphosphate; Dihydroxyacetone phosphate; Eicosapentaenoyl-CoA; Glycerol 3-phosphate; Hydrogen Ion; Linoleoyl-CoA; LysoPA(20:5(5Z,8Z,11Z,14Z,17Z)/0:0); NAD; NADH; PA(20:5(5Z,8Z,11Z,14Z,17Z)/18:2(9Z,12Z)); PG(16:0/16:0); Phosphate; Pyrophosphate; Water

Reactions among these elements
1. Dihydroxyacetone phosphate + NADH => Glycerol 3-phosphate + NAD; catalysed by Glycerol-3-phosphate dehydrogenase [NAD(+)], cytoplasmic (GPD1)
2. Eicosapentaenoyl-CoA + Glycerol 3-phosphate => Coenzyme A + LysoPA(20:5(5Z,8Z,11Z,14Z,17Z)/0:0); catalysed by Glycerol-3-phosphate acyltransferase (GPAM)

References
PMID 16678169, PMID 21173190, PMID 22409430, PMID 16460752, PMID 24549054, PMID 7772607, PMID 14702039, PMID 17974005